ecModel_batch (SysBioChalmers/EnzymeConstrained_humanModels): Arginine and proline metabolism
Organism: Homo sapiens
186 reactions and 35 genes.

1. (No1)
   arginine [cytosol] + H2O [cytosol] + 2.4539e-07 prot_P78540 [extracellular] => ornithine [cytosol] + urea [cytosol]
   Genes: ARG2

2. (No1)
   H+ [cytosol] + ornithine [cytosol] + 3.5704e-06 prot_P11926 [extracellular] => CO2 [cytosol] + putrescine [cytosol]
   Genes: ODC1

3. (No1)
   putrescine [cytosol] + S-adenosylmethioninamine [cytosol] + 0.0001462 prot_P19623 [extracellular] => 5-methylthioadenosine [cytosol] + H+ [cytosol] + spermidine [cytosol]
   Genes: SRM

4. (No1)
   5-methylthioadenosine [cytosol] + Pi [cytosol] + 4.7081e-05 prot_Q13126 [extracellular] => adenine [cytosol] + methylthioribose-1p [cytosol]
   Genes: MTAP

5. (arm)
   S-adenosylmethioninamine + spermidine => pmet_HMR_4077  (cytosol)
   Genes: SMS or SRM

6. (No1)
   pmet_HMR_4077 [cytosol] + 8.6806e-06 prot_P52788 [extracellular] => 5-methylthioadenosine [cytosol] + H+ [cytosol] + spermine [cytosol]
   Genes: SMS

7. (arm)
   H2O + O2 + spermine => pmet_HMR_6931  (cytosol)
   Genes: AOC3 or AOC2

8. (No1)
   2.5253e-06 prot_Q16853 [extracellular] + pmet_HMR_6931 [cytosol] => H+ [cytosol] + H2O2 [cytosol] + NH3 [cytosol] + spermine monoaldehyde [cytosol]
   Genes: AOC3

9. (arm)
   H2O + O2 + spermine monoaldehyde => pmet_HMR_6934  (cytosol)
   Genes: AOC3 or AOC2

10. (No1)
   2.5253e-06 prot_Q16853 [extracellular] + pmet_HMR_6934 [cytosol] => H+ [cytosol] + H2O2 [cytosol] + NH3 [cytosol] + spermine dialdehyde [cytosol]
   Genes: AOC3

11. (No2)
   2.5253e-06 prot_O75106 [extracellular] + pmet_HMR_6934 [cytosol] => H+ [cytosol] + H2O2 [cytosol] + NH3 [cytosol] + spermine dialdehyde [cytosol]
   Genes: AOC2

12. (No2)
   2.5253e-06 prot_O75106 [extracellular] + pmet_HMR_6931 [cytosol] => H+ [cytosol] + H2O2 [cytosol] + NH3 [cytosol] + spermine monoaldehyde [cytosol]
   Genes: AOC2

13. (reversible) (arm)
   acetyl-CoA + spermine => pmet_HMR_6929_REV  (cytosol)
   Genes: SAT1 or SAT2

14. (reversible) (No1)
   5.5556e-05 prot_P21673 [extracellular] + pmet_HMR_6929_REV [cytosol] => CoA [cytosol] + H+ [cytosol] + N1-acetylspermine [cytosol]
   Genes: SAT1

15. (reversible)
   acetyl-CoA + N1-acetylspermine => CoA + H+ + N1,N12-diacetylspermine  (cytosol)

16. HMR_6956
   CoA + H+ + N1,N12-diacetylspermine => acetyl-CoA + N1-acetylspermine  (cytosol)

17. (arm)
   acetyl-CoA + putrescine => pmet_HMR_8603  (cytosol)
   Genes: SAT1 or SAT2

18. (No1)
   0.00032375 prot_P21673 [extracellular] + pmet_HMR_8603 [cytosol] => CoA [cytosol] + H+ [cytosol] + N-acetylputrescine [cytosol]
   Genes: SAT1

19. (arm)
   H2O + N-acetylputrescine + O2 => pmet_HMR_8604  (cytosol)
   Genes: AOC3 or AOC2

20. (No1)
   2.5253e-06 prot_Q16853 [extracellular] + pmet_HMR_8604 [cytosol] => H+ [cytosol] + H2O2 [cytosol] + N4-acetylaminobutanal [cytosol] + NH3 [cytosol]
   Genes: AOC3

21. (arm)
   H2O + N4-acetylaminobutanal + NAD+ => pmet_HMR_8605  (cytosol)
   Genes: ALDH3A2 or ALDH2 or ALDH1B1 or ALDH9A1

22. (No1)
   7.9365e-05 prot_P51648 [extracellular] + pmet_HMR_8605 [cytosol] => 4-acetamidobutanoate [cytosol] + 2 H+ [cytosol] + NADH [cytosol]
   Genes: ALDH3A2

23. (No2)
   7.9365e-05 prot_P05091 [extracellular] + pmet_HMR_8605 [cytosol] => 4-acetamidobutanoate [cytosol] + 2 H+ [cytosol] + NADH [cytosol]
   Genes: ALDH2

24. (No3)
   7.9365e-05 prot_P30837 [extracellular] + pmet_HMR_8605 [cytosol] => 4-acetamidobutanoate [cytosol] + 2 H+ [cytosol] + NADH [cytosol]
   Genes: ALDH1B1

25. (No4)
   7.9365e-05 prot_P49189 [extracellular] + pmet_HMR_8605 [cytosol] => 4-acetamidobutanoate [cytosol] + 2 H+ [cytosol] + NADH [cytosol]
   Genes: ALDH9A1

26. (No2)
   2.5253e-06 prot_O75106 [extracellular] + pmet_HMR_8604 [cytosol] => H+ [cytosol] + H2O2 [cytosol] + N4-acetylaminobutanal [cytosol] + NH3 [cytosol]
   Genes: AOC2

27. (No2)
   0.00032375 prot_Q96F10 [extracellular] + pmet_HMR_8603 [cytosol] => CoA [cytosol] + H+ [cytosol] + N-acetylputrescine [cytosol]
   Genes: SAT2

28. (reversible) (arm)
   acetyl-CoA + spermidine => pmet_HMR_6938_REV  (cytosol)
   Genes: SAT1 or SAT2

29. (reversible) (No1)
   3.1928e-05 prot_P21673 [extracellular] + pmet_HMR_6938_REV [cytosol] => CoA [cytosol] + H+ [cytosol] + N1-acetylspermidine [cytosol]
   Genes: SAT1

30. (arm)
   CoA + H+ + N1-acetylspermidine => pmet_HMR_6938  (cytosol)
   Genes: SAT1 or SAT2

31. (No1)
   4.9383e-06 prot_P21673 [extracellular] + pmet_HMR_6938 [cytosol] => acetyl-CoA [cytosol] + spermidine [cytosol]
   Genes: SAT1

32. (arm)
   H2O + O2 + spermidine => pmet_HMR_6941  (cytosol)
   Genes: AOC3 or AOC2

33. (No1)
   2.5253e-06 prot_Q16853 [extracellular] + pmet_HMR_6941 [cytosol] => H+ [cytosol] + H2O2 [cytosol] + NH3 [cytosol] + spermidine monoaldehyde 1 [cytosol]
   Genes: AOC3

34. (arm)
   H2O + O2 + spermidine monoaldehyde 1 => pmet_HMR_6947  (cytosol)
   Genes: AOC3 or AOC2

35. (No1)
   2.5253e-06 prot_Q16853 [extracellular] + pmet_HMR_6947 [cytosol] => H+ [cytosol] + H2O2 [cytosol] + NH3 [cytosol] + spermidine dialdehyde [cytosol]
   Genes: AOC3

36. (No2)
   2.5253e-06 prot_O75106 [extracellular] + pmet_HMR_6947 [cytosol] => H+ [cytosol] + H2O2 [cytosol] + NH3 [cytosol] + spermidine dialdehyde [cytosol]
   Genes: AOC2

37. (No2)
   2.5253e-06 prot_O75106 [extracellular] + pmet_HMR_6941 [cytosol] => H+ [cytosol] + H2O2 [cytosol] + NH3 [cytosol] + spermidine monoaldehyde 1 [cytosol]
   Genes: AOC2

38. (arm)
   H2O + O2 + spermidine => pmet_HMR_6944  (cytosol)
   Genes: AOC3 or AOC2

39. (No1)
   2.5253e-06 prot_Q16853 [extracellular] + pmet_HMR_6944 [cytosol] => H+ [cytosol] + H2O2 [cytosol] + NH3 [cytosol] + spermidine monoaldehyde 2 [cytosol]
   Genes: AOC3

40. (arm)
   H2O + O2 + spermidine monoaldehyde 2 => pmet_HMR_6950  (cytosol)
   Genes: AOC3 or AOC2

41. (No1)
   2.5253e-06 prot_Q16853 [extracellular] + pmet_HMR_6950 [cytosol] => H+ [cytosol] + H2O2 [cytosol] + NH3 [cytosol] + spermidine dialdehyde [cytosol]
   Genes: AOC3

42. (No2)
   2.5253e-06 prot_O75106 [extracellular] + pmet_HMR_6950 [cytosol] => H+ [cytosol] + H2O2 [cytosol] + NH3 [cytosol] + spermidine dialdehyde [cytosol]
   Genes: AOC2

43. (No2)
   2.5253e-06 prot_O75106 [extracellular] + pmet_HMR_6944 [cytosol] => H+ [cytosol] + H2O2 [cytosol] + NH3 [cytosol] + spermidine monoaldehyde 2 [cytosol]
   Genes: AOC2

44. (reversible) (No1)
   NAD+ [cytosol] + spermidine [cytosol] + 0.018519 prot_P49366 [extracellular] => dehydrospermidine [cytosol] + H+ [cytosol] + NADH [cytosol]
   Genes: DHPS

45. (No1)
   dehydrospermidine [cytosol] + H+ [cytosol] + NADH [cytosol] + 0.005848 prot_P49366 [extracellular] => NAD+ [cytosol] + spermidine [cytosol]
   Genes: DHPS

46. (reversible) (No1)
   dehydrospermidine [cytosol] + 0.005848 prot_P49366 [extracellular] => 1,3-diaminopropane [cytosol] + 1-pyrroline [cytosol]
   Genes: DHPS

47. (No1)
   1,3-diaminopropane [cytosol] + 1-pyrroline [cytosol] + 0.005848 prot_P49366 [extracellular] => dehydrospermidine [cytosol]
   Genes: DHPS

48. (No2)
   4.9383e-06 prot_Q96F10 [extracellular] + pmet_HMR_6938 [cytosol] => acetyl-CoA [cytosol] + spermidine [cytosol]
   Genes: SAT2

49. (arm)
   H2O + N1-acetylspermidine + O2 => pmet_HMR_6961  (cytosol)
   Genes: SMOX or PAOX

50. (No1)
   4.0611e-07 prot_Q9NWM0 [extracellular] + pmet_HMR_6961 [cytosol] => acetamidopropanal [cytosol] + H2O2 [cytosol] + putrescine [cytosol]
   Genes: SMOX

51. (No1)
   H2O [cytosol] + O2 [cytosol] + putrescine [cytosol] + 2.5253e-06 prot_O75106 [extracellular] => 4-aminobutanal [cytosol] + H+ [cytosol] + H2O2 [cytosol] + NH3 [cytosol]
   Genes: AOC2

52. (No2)
   1.8519e-05 prot_Q6QHF9 [extracellular] + pmet_HMR_6961 [cytosol] => acetamidopropanal [cytosol] + H2O2 [cytosol] + putrescine [cytosol]
   Genes: PAOX

53. (reversible) (No2)
   3.1928e-05 prot_Q96F10 [extracellular] + pmet_HMR_6938_REV [cytosol] => CoA [cytosol] + H+ [cytosol] + N1-acetylspermidine [cytosol]
   Genes: SAT2

54. (arm)
   CoA + H+ + N1-acetylspermine => pmet_HMR_6929  (cytosol)
   Genes: SAT1 or SAT2

55. (No1)
   0.0023148 prot_P21673 [extracellular] + pmet_HMR_6929 [cytosol] => acetyl-CoA [cytosol] + spermine [cytosol]
   Genes: SAT1

56. (No2)
   0.0023148 prot_Q96F10 [extracellular] + pmet_HMR_6929 [cytosol] => acetyl-CoA [cytosol] + spermine [cytosol]
   Genes: SAT2

57. (arm)
   H2O + N1-acetylspermine + O2 => pmet_HMR_6958  (cytosol)
   Genes: SMOX or PAOX

58. (No1)
   pmet_HMR_6958 [cytosol] + 0.00099206 prot_Q9NWM0 [extracellular] => acetamidopropanal [cytosol] + H2O2 [cytosol] + spermidine [cytosol]
   Genes: SMOX

59. (No2)
   pmet_HMR_6958 [cytosol] + 8.7627e-06 prot_Q6QHF9 [extracellular] => acetamidopropanal [cytosol] + H2O2 [cytosol] + spermidine [cytosol]
   Genes: PAOX

60. (arm)
   H2O + N1,N12-diacetylspermine + O2 => pmet_HMR_6963  (cytosol)
   Genes: SMOX or PAOX

61. (No1)
   3.6792e-05 prot_Q9NWM0 [extracellular] + pmet_HMR_6963 [cytosol] => acetamidopropanal [cytosol] + H2O2 [cytosol] + N1-acetylspermidine [cytosol]
   Genes: SMOX

62. (No2)
   8.7627e-06 prot_Q6QHF9 [extracellular] + pmet_HMR_6963 [cytosol] => acetamidopropanal [cytosol] + H2O2 [cytosol] + N1-acetylspermidine [cytosol]
   Genes: PAOX

63. (reversible) (No2)
   5.5556e-05 prot_Q96F10 [extracellular] + pmet_HMR_6929_REV [cytosol] => CoA [cytosol] + H+ [cytosol] + N1-acetylspermine [cytosol]
   Genes: SAT2

64. (No2)
   0.0001462 prot_P19623 [extracellular] + pmet_HMR_4077 [cytosol] => 5-methylthioadenosine [cytosol] + H+ [cytosol] + spermine [cytosol]
   Genes: SRM

65. (reversible) (No1)
   acetate [cytosol] + ornithine [cytosol] + 1.5694e-06 prot_Q03154 [extracellular] => H2O [cytosol] + N-acetylornithine [cytosol]
   Genes: ACY1

66. (No1)
   H2O [cytosol] + N-acetylornithine [cytosol] + 1.5694e-06 prot_Q03154 [extracellular] => acetate [cytosol] + ornithine [cytosol]
   Genes: ACY1

67. (No1)
   CO2 [mitochondria] + H2O [mitochondria] + 6.6138e-11 prot_Q9Y2D0 [extracellular] => H+ [mitochondria] + HCO3- [mitochondria]
   Genes: CA5B

68. (No1)
   H+ [cytosol] + SAM [cytosol] + 1.0265e-06 prot_P17707 [extracellular] => CO2 [cytosol] + S-adenosylmethioninamine [cytosol]
   Genes: AMD1

69. (No1)
   H+ + ornithine + 3.5704e-06 prot_P11926 => CO2 + putrescine  (extracellular)
   Genes: ODC1

70. (arm)
   H2O + O2 + putrescine => pmet_HMR_4423  (extracellular)
   Genes: AOC3 or AOC2

71. (No1)
   pmet_HMR_4423 + 2.5253e-06 prot_Q16853 => 4-aminobutanal + H+ + H2O2 + NH3  (extracellular)
   Genes: AOC3

72. (No2)
   pmet_HMR_4423 + 2.5253e-06 prot_O75106 => 4-aminobutanal + H+ + H2O2 + NH3  (extracellular)
   Genes: AOC2

73. (arm)
   H2O + O2 + spermine => pmet_HMR_6932  (extracellular)
   Genes: AOC3 or AOC2

74. (No1)
   2.5253e-06 prot_Q16853 + pmet_HMR_6932 => H+ + H2O2 + NH3 + spermine monoaldehyde  (extracellular)
   Genes: AOC3

75. (arm)
   H2O + O2 + spermine monoaldehyde => pmet_HMR_6935  (extracellular)
   Genes: AOC3 or AOC2

76. (No1)
   2.5253e-06 prot_Q16853 + pmet_HMR_6935 => H+ + H2O2 + NH3 + spermine dialdehyde  (extracellular)
   Genes: AOC3

77. (No2)
   2.5253e-06 prot_O75106 + pmet_HMR_6935 => H+ + H2O2 + NH3 + spermine dialdehyde  (extracellular)
   Genes: AOC2

78. (No2)
   2.5253e-06 prot_O75106 + pmet_HMR_6932 => H+ + H2O2 + NH3 + spermine monoaldehyde  (extracellular)
   Genes: AOC2

79. (arm)
   H2O + O2 + spermidine => pmet_HMR_6942  (extracellular)
   Genes: AOC3 or AOC2

80. (No1)
   2.5253e-06 prot_Q16853 + pmet_HMR_6942 => H+ + H2O2 + NH3 + spermidine monoaldehyde 1  (extracellular)
   Genes: AOC3

81. (arm)
   H2O + O2 + spermidine monoaldehyde 1 => pmet_HMR_6948  (extracellular)
   Genes: AOC3 or AOC2

82. (No1)
   2.5253e-06 prot_Q16853 + pmet_HMR_6948 => H+ + H2O2 + NH3 + spermidine dialdehyde  (extracellular)
   Genes: AOC3

83. (No2)
   2.5253e-06 prot_O75106 + pmet_HMR_6948 => H+ + H2O2 + NH3 + spermidine dialdehyde  (extracellular)
   Genes: AOC2

84. (No2)
   2.5253e-06 prot_O75106 + pmet_HMR_6942 => H+ + H2O2 + NH3 + spermidine monoaldehyde 1  (extracellular)
   Genes: AOC2

85. (arm)
   H2O + O2 + spermidine => pmet_HMR_6945  (extracellular)
   Genes: AOC3 or AOC2

86. (No1)
   2.5253e-06 prot_Q16853 + pmet_HMR_6945 => H+ + H2O2 + NH3 + spermidine monoaldehyde 2  (extracellular)
   Genes: AOC3

87. (arm)
   H2O + O2 + spermidine monoaldehyde 2 => pmet_HMR_6951  (extracellular)
   Genes: AOC3 or AOC2

88. (No1)
   2.5253e-06 prot_Q16853 + pmet_HMR_6951 => H+ + H2O2 + NH3 + spermidine dialdehyde  (extracellular)
   Genes: AOC3

89. (No2)
   2.5253e-06 prot_O75106 + pmet_HMR_6951 => H+ + H2O2 + NH3 + spermidine dialdehyde  (extracellular)
   Genes: AOC2

90. (No2)
   2.5253e-06 prot_O75106 + pmet_HMR_6945 => H+ + H2O2 + NH3 + spermidine monoaldehyde 2  (extracellular)
   Genes: AOC2

91. (No1)
   arginine [mitochondria] + H2O [mitochondria] + 2.4539e-07 prot_P78540 [extracellular] => ornithine [mitochondria] + urea [mitochondria]
   Genes: ARG2

92. (No1)
   AKG [mitochondria] + ornithine [mitochondria] + 2.8534e-06 prot_P04181 [extracellular] => glutamate [mitochondria] + L-glutamate 5-semialdehyde [mitochondria]
   Genes: OAT

93. (No1)
   ATP [mitochondria] + glutamate [mitochondria] + 3.1271e-06 prot_P54886 [extracellular] => ADP [mitochondria] + glutamyl-5-phosphate [mitochondria]
   Genes: ALDH18A1

94. (No1)
   glutamyl-5-phosphate [mitochondria] + H+ [mitochondria] + NADPH [mitochondria] + 3.1271e-06 prot_P54886 [extracellular] => L-glutamate 5-semialdehyde [mitochondria] + NADP+ [mitochondria] + Pi [mitochondria]
   Genes: ALDH18A1

95. (reversible) (No1)
   glutamate [mitochondria] + L-glutamate 5-semialdehyde [mitochondria] + 2.8534e-06 prot_P04181 [extracellular] => AKG [mitochondria] + ornithine [mitochondria]
   Genes: OAT

96. (arm)
   AKG + O2 + proline => pmet_HMR_4777  (mitochondria)
   Genes: P4HA2 or P4HA1

97. (No1)
   3.5613e-05 prot_O15460 [extracellular] + pmet_HMR_4777 [mitochondria] => CO2 [mitochondria] + succinate [mitochondria] + trans-4-hydroxy-L-proline [mitochondria]
   Genes: P4HA2

98. (arm)
   NAD+ + trans-4-hydroxy-L-proline => pmet_HMR_4779  (mitochondria)
   Genes: PYCR3 or PYCR2 or PYCR1

99. (No1)
   1.2742e-06 prot_Q53H96 [extracellular] + pmet_HMR_4779 [mitochondria] => 2 H+ [mitochondria] + L-1-pyrroline-3-hydroxy-5-carboxylate [mitochondria] + NADH [mitochondria]
   Genes: PYCR3

100. (No1)
   2 H2O [mitochondria] + L-1-pyrroline-3-hydroxy-5-carboxylate [mitochondria] + NAD+ [mitochondria] + 2.3148e-05 prot_P30038 [extracellular] => H+ [mitochondria] + L-erythro-4-hydroxyglutamate [mitochondria] + NADH [mitochondria]
   Genes: ALDH4A1

101. (arm)
   AKG + L-erythro-4-hydroxyglutamate => pmet_HMR_4786  (mitochondria)
   Genes: GOT1 or GOT2

102. (No1)
   8.6266e-07 prot_P17174 [extracellular] + pmet_HMR_4786 [mitochondria] => 4-hydroxy-2-oxoglutarate [mitochondria] + glutamate [mitochondria]
   Genes: GOT1

103. (No1)
   acetyl-CoA [mitochondria] + glutamate [mitochondria] + 7.2117e-05 prot_Q8N159 [extracellular] => CoA [mitochondria] + H+ [mitochondria] + N-acetyl-L-glutamate [mitochondria]
   Genes: NAGS

104. (No2)
   6.3131e-07 prot_P00505 [extracellular] + pmet_HMR_4786 [mitochondria] => 4-hydroxy-2-oxoglutarate [mitochondria] + glutamate [mitochondria]
   Genes: GOT2

105. (No1)
   L-erythro-4-hydroxyglutamate [mitochondria] + OAA [mitochondria] + 6.3131e-07 prot_P00505 [extracellular] => 4-hydroxy-2-oxoglutarate [mitochondria] + aspartate [mitochondria]
   Genes: GOT2

106. (No2)
   1.2742e-06 prot_Q96C36 [extracellular] + pmet_HMR_4779 [mitochondria] => 2 H+ [mitochondria] + L-1-pyrroline-3-hydroxy-5-carboxylate [mitochondria] + NADH [mitochondria]
   Genes: PYCR2

107. (No3)
   1.2742e-06 prot_P32322 [extracellular] + pmet_HMR_4779 [mitochondria] => 2 H+ [mitochondria] + L-1-pyrroline-3-hydroxy-5-carboxylate [mitochondria] + NADH [mitochondria]
   Genes: PYCR1

108. (arm)
   NADP+ + trans-4-hydroxy-L-proline => pmet_HMR_4781  (mitochondria)
   Genes: PYCR3 or PYCR2 or PYCR1

109. (No1)
   5.0505e-06 prot_Q53H96 [extracellular] + pmet_HMR_4781 [mitochondria] => 2 H+ [mitochondria] + L-1-pyrroline-3-hydroxy-5-carboxylate [mitochondria] + NADPH [mitochondria]
   Genes: PYCR3

110. (No2)
   5.0505e-06 prot_Q96C36 [extracellular] + pmet_HMR_4781 [mitochondria] => 2 H+ [mitochondria] + L-1-pyrroline-3-hydroxy-5-carboxylate [mitochondria] + NADPH [mitochondria]
   Genes: PYCR2

111. (No3)
   5.0505e-06 prot_P32322 [extracellular] + pmet_HMR_4781 [mitochondria] => 2 H+ [mitochondria] + L-1-pyrroline-3-hydroxy-5-carboxylate [mitochondria] + NADPH [mitochondria]
   Genes: PYCR1

112. (No2)
   3.5613e-05 prot_P13674 [extracellular] + pmet_HMR_4777 [mitochondria] => CO2 [mitochondria] + succinate [mitochondria] + trans-4-hydroxy-L-proline [mitochondria]
   Genes: P4HA1

113. (reversible) (No1)
   L-glutamate 5-semialdehyde [mitochondria] + 3.9683e-05 prot_P30038 [extracellular] => 1-pyrroline-5-carboxylate [mitochondria] + H+ [mitochondria] + H2O [mitochondria]
   Genes: ALDH4A1

114. (No1)
   1-pyrroline-5-carboxylate [mitochondria] + H+ [mitochondria] + H2O [mitochondria] + 0.00018519 prot_P30038 [extracellular] => L-glutamate 5-semialdehyde [mitochondria]
   Genes: ALDH4A1

115. (arm)
   1-pyrroline-5-carboxylate + 2 H+ + NADH => pmet_HMR_3837  (mitochondria)
   Genes: PYCR3 or PYCR2 or PYCR1

116. (No1)
   1.2742e-06 prot_Q53H96 [extracellular] + pmet_HMR_3837 [mitochondria] => NAD+ [mitochondria] + proline [mitochondria]
   Genes: PYCR3

117. (No2)
   1.2742e-06 prot_Q96C36 [extracellular] + pmet_HMR_3837 [mitochondria] => NAD+ [mitochondria] + proline [mitochondria]
   Genes: PYCR2

118. (No3)
   1.2742e-06 prot_P32322 [extracellular] + pmet_HMR_3837 [mitochondria] => NAD+ [mitochondria] + proline [mitochondria]
   Genes: PYCR1

119. (arm)
   1-pyrroline-5-carboxylate + 2 H+ + NADPH => pmet_HMR_8609  (mitochondria)
   Genes: PYCR3 or PYCR2 or PYCR1

120. (No1)
   3.7538e-06 prot_Q53H96 [extracellular] + pmet_HMR_8609 [mitochondria] => NADP+ [mitochondria] + proline [mitochondria]
   Genes: PYCR3

121. (No2)
   3.7538e-06 prot_Q96C36 [extracellular] + pmet_HMR_8609 [mitochondria] => NADP+ [mitochondria] + proline [mitochondria]
   Genes: PYCR2

122. (No3)
   3.7538e-06 prot_P32322 [extracellular] + pmet_HMR_8609 [mitochondria] => NADP+ [mitochondria] + proline [mitochondria]
   Genes: PYCR1

123. HMR_6957
   CoA + H+ + N1,N12-diacetylspermine => acetyl-CoA + N1-acetylspermine  (peroxisome)

124. (reversible)
   acetyl-CoA + N1-acetylspermine => CoA + H+ + N1,N12-diacetylspermine  (peroxisome)

125. (arm)
   H2O + N1,N12-diacetylspermine + O2 => pmet_HMR_6964  (peroxisome)
   Genes: SMOX or PAOX

126. (No1)
   3.6792e-05 prot_Q9NWM0 [extracellular] + pmet_HMR_6964 [peroxisome] => acetamidopropanal [peroxisome] + H2O2 [peroxisome] + N1-acetylspermidine [peroxisome]
   Genes: SMOX

127. (arm)
   CoA + H+ + N1-acetylspermidine => pmet_HMR_6939  (peroxisome)
   Genes: SAT1 or SAT2

128. (No1)
   4.9383e-06 prot_P21673 [extracellular] + pmet_HMR_6939 [peroxisome] => acetyl-CoA [peroxisome] + spermidine [peroxisome]
   Genes: SAT1

129. (reversible) (arm)
   acetyl-CoA + spermine => pmet_HMR_6930_REV  (peroxisome)
   Genes: SAT1 or SAT2

130. (reversible) (No1)
   5.5556e-05 prot_P21673 [extracellular] + pmet_HMR_6930_REV [peroxisome] => CoA [peroxisome] + H+ [peroxisome] + N1-acetylspermine [peroxisome]
   Genes: SAT1

131. (arm)
   CoA + H+ + N1-acetylspermine => pmet_HMR_6930  (peroxisome)
   Genes: SAT1 or SAT2

132. (No1)
   0.0023148 prot_P21673 [extracellular] + pmet_HMR_6930 [peroxisome] => acetyl-CoA [peroxisome] + spermine [peroxisome]
   Genes: SAT1

133. (reversible) (arm)
   acetyl-CoA + spermidine => pmet_HMR_6939_REV  (peroxisome)
   Genes: SAT1 or SAT2

134. (reversible) (No1)
   3.1928e-05 prot_P21673 [extracellular] + pmet_HMR_6939_REV [peroxisome] => CoA [peroxisome] + H+ [peroxisome] + N1-acetylspermidine [peroxisome]
   Genes: SAT1

135. (reversible) (No2)
   3.1928e-05 prot_Q96F10 [extracellular] + pmet_HMR_6939_REV [peroxisome] => CoA [peroxisome] + H+ [peroxisome] + N1-acetylspermidine [peroxisome]
   Genes: SAT2

136. (arm)
   H2O + O2 + spermine => pmet_HMR_6933  (peroxisome)
   Genes: AOC3 or AOC2

137. (No1)
   2.5253e-06 prot_Q16853 [extracellular] + pmet_HMR_6933 [peroxisome] => H+ [peroxisome] + H2O2 [peroxisome] + NH3 [peroxisome] + spermine monoaldehyde [peroxisome]
   Genes: AOC3

138. (arm)
   H2O + O2 + spermine monoaldehyde => pmet_HMR_6936  (peroxisome)
   Genes: AOC3 or AOC2

139. (No1)
   2.5253e-06 prot_Q16853 [extracellular] + pmet_HMR_6936 [peroxisome] => H+ [peroxisome] + H2O2 [peroxisome] + NH3 [peroxisome] + spermine dialdehyde [peroxisome]
   Genes: AOC3

140. (No2)
   2.5253e-06 prot_O75106 [extracellular] + pmet_HMR_6936 [peroxisome] => H+ [peroxisome] + H2O2 [peroxisome] + NH3 [peroxisome] + spermine dialdehyde [peroxisome]
   Genes: AOC2

141. (No2)
   2.5253e-06 prot_O75106 [extracellular] + pmet_HMR_6933 [peroxisome] => H+ [peroxisome] + H2O2 [peroxisome] + NH3 [peroxisome] + spermine monoaldehyde [peroxisome]
   Genes: AOC2

142. (No2)
   0.0023148 prot_Q96F10 [extracellular] + pmet_HMR_6930 [peroxisome] => acetyl-CoA [peroxisome] + spermine [peroxisome]
   Genes: SAT2

143. (arm)
   H2O + N1-acetylspermine + O2 => pmet_HMR_6959  (peroxisome)
   Genes: SMOX or PAOX

144. (No1)
   0.00099206 prot_Q9NWM0 [extracellular] + pmet_HMR_6959 [peroxisome] => acetamidopropanal [peroxisome] + H2O2 [peroxisome] + spermidine [peroxisome]
   Genes: SMOX

145. (arm)
   H2O + O2 + spermidine => pmet_HMR_6943  (peroxisome)
   Genes: AOC3 or AOC2

146. (No1)
   2.5253e-06 prot_Q16853 [extracellular] + pmet_HMR_6943 [peroxisome] => H+ [peroxisome] + H2O2 [peroxisome] + NH3 [peroxisome] + spermidine monoaldehyde 1 [peroxisome]
   Genes: AOC3

147. (arm)
   H2O + O2 + spermidine monoaldehyde 1 => pmet_HMR_6949  (peroxisome)
   Genes: AOC3 or AOC2

148. (No1)
   2.5253e-06 prot_Q16853 [extracellular] + pmet_HMR_6949 [peroxisome] => H+ [peroxisome] + H2O2 [peroxisome] + NH3 [peroxisome] + spermidine dialdehyde [peroxisome]
   Genes: AOC3

149. (No2)
   2.5253e-06 prot_O75106 [extracellular] + pmet_HMR_6949 [peroxisome] => H+ [peroxisome] + H2O2 [peroxisome] + NH3 [peroxisome] + spermidine dialdehyde [peroxisome]
   Genes: AOC2

150. (No2)
   2.5253e-06 prot_O75106 [extracellular] + pmet_HMR_6943 [peroxisome] => H+ [peroxisome] + H2O2 [peroxisome] + NH3 [peroxisome] + spermidine monoaldehyde 1 [peroxisome]
   Genes: AOC2

151. (arm)
   H2O + O2 + spermidine => pmet_HMR_6946  (peroxisome)
   Genes: AOC3 or AOC2

152. (No1)
   2.5253e-06 prot_Q16853 [extracellular] + pmet_HMR_6946 [peroxisome] => H+ [peroxisome] + H2O2 [peroxisome] + NH3 [peroxisome] + spermidine monoaldehyde 2 [peroxisome]
   Genes: AOC3

153. (arm)
   H2O + O2 + spermidine monoaldehyde 2 => pmet_HMR_6952  (peroxisome)
   Genes: AOC3 or AOC2

154. (No1)
   2.5253e-06 prot_Q16853 [extracellular] + pmet_HMR_6952 [peroxisome] => H+ [peroxisome] + H2O2 [peroxisome] + NH3 [peroxisome] + spermidine dialdehyde [peroxisome]
   Genes: AOC3

155. (No2)
   2.5253e-06 prot_O75106 [extracellular] + pmet_HMR_6952 [peroxisome] => H+ [peroxisome] + H2O2 [peroxisome] + NH3 [peroxisome] + spermidine dialdehyde [peroxisome]
   Genes: AOC2

156. (No2)
   2.5253e-06 prot_O75106 [extracellular] + pmet_HMR_6946 [peroxisome] => H+ [peroxisome] + H2O2 [peroxisome] + NH3 [peroxisome] + spermidine monoaldehyde 2 [peroxisome]
   Genes: AOC2

157. (No2)
   8.7627e-06 prot_Q6QHF9 [extracellular] + pmet_HMR_6959 [peroxisome] => acetamidopropanal [peroxisome] + H2O2 [peroxisome] + spermidine [peroxisome]
   Genes: PAOX

158. (reversible) (No2)
   5.5556e-05 prot_Q96F10 [extracellular] + pmet_HMR_6930_REV [peroxisome] => CoA [peroxisome] + H+ [peroxisome] + N1-acetylspermine [peroxisome]
   Genes: SAT2

159. (No2)
   4.9383e-06 prot_Q96F10 [extracellular] + pmet_HMR_6939 [peroxisome] => acetyl-CoA [peroxisome] + spermidine [peroxisome]
   Genes: SAT2

160. (No2)
   8.7627e-06 prot_Q6QHF9 [extracellular] + pmet_HMR_6964 [peroxisome] => acetamidopropanal [peroxisome] + H2O2 [peroxisome] + N1-acetylspermidine [peroxisome]
   Genes: PAOX

161. (arm)
   1-pyrroline-5-carboxylate + 2 H+ + NADPH => pmet_HMR_3833  (cytosol)
   Genes: PYCR3 or PYCR2 or PYCR1

162. (No1)
   pmet_HMR_3833 [cytosol] + 3.7538e-06 prot_Q53H96 [extracellular] => NADP+ [cytosol] + proline [cytosol]
   Genes: PYCR3

163. (arm)
   AKG + O2 + proline => pmet_HMR_4776  (cytosol)
   Genes: P4HA2 or P4HA1

164. (No1)
   pmet_HMR_4776 [cytosol] + 3.5613e-05 prot_O15460 [extracellular] => CO2 [cytosol] + succinate [cytosol] + trans-4-hydroxy-L-proline [cytosol]
   Genes: P4HA2

165. (arm)
   NAD+ + trans-4-hydroxy-L-proline => pmet_HMR_4778  (cytosol)
   Genes: PYCR3 or PYCR2 or PYCR1

166. (No1)
   1.2742e-06 prot_Q53H96 [extracellular] + pmet_HMR_4778 [cytosol] => 2 H+ [cytosol] + L-1-pyrroline-3-hydroxy-5-carboxylate [cytosol] + NADH [cytosol]
   Genes: PYCR3

167. (No2)
   1.2742e-06 prot_Q96C36 [extracellular] + pmet_HMR_4778 [cytosol] => 2 H+ [cytosol] + L-1-pyrroline-3-hydroxy-5-carboxylate [cytosol] + NADH [cytosol]
   Genes: PYCR2

168. (No3)
   1.2742e-06 prot_P32322 [extracellular] + pmet_HMR_4778 [cytosol] => 2 H+ [cytosol] + L-1-pyrroline-3-hydroxy-5-carboxylate [cytosol] + NADH [cytosol]
   Genes: PYCR1

169. (arm)
   NADP+ + trans-4-hydroxy-L-proline => pmet_HMR_4780  (cytosol)
   Genes: PYCR3 or PYCR2 or PYCR1

170. (No1)
   5.0505e-06 prot_Q53H96 [extracellular] + pmet_HMR_4780 [cytosol] => 2 H+ [cytosol] + L-1-pyrroline-3-hydroxy-5-carboxylate [cytosol] + NADPH [cytosol]
   Genes: PYCR3

171. (No2)
   5.0505e-06 prot_Q96C36 [extracellular] + pmet_HMR_4780 [cytosol] => 2 H+ [cytosol] + L-1-pyrroline-3-hydroxy-5-carboxylate [cytosol] + NADPH [cytosol]
   Genes: PYCR2

172. (No3)
   5.0505e-06 prot_P32322 [extracellular] + pmet_HMR_4780 [cytosol] => 2 H+ [cytosol] + L-1-pyrroline-3-hydroxy-5-carboxylate [cytosol] + NADPH [cytosol]
   Genes: PYCR1

173. (No2)
   pmet_HMR_4776 [cytosol] + 3.5613e-05 prot_P13674 [extracellular] => CO2 [cytosol] + succinate [cytosol] + trans-4-hydroxy-L-proline [cytosol]
   Genes: P4HA1

174. (No1)
   FAD [cytosol] + proline [cytosol] + 8.2919e-06 prot_Q9UF12 [extracellular] => 1-pyrroline-5-carboxylate [cytosol] + FADH2 [cytosol] + H+ [cytosol]
   Genes: PRODH2

175. (arm)
   1-pyrroline-5-carboxylate + 2 H+ + NADH => pmet_HMR_3835  (cytosol)
   Genes: PYCR3 or PYCR2 or PYCR1

176. (No1)
   1.2742e-06 prot_Q53H96 [extracellular] + pmet_HMR_3835 [cytosol] => NAD+ [cytosol] + proline [cytosol]
   Genes: PYCR3

177. (No2)
   1.2742e-06 prot_Q96C36 [extracellular] + pmet_HMR_3835 [cytosol] => NAD+ [cytosol] + proline [cytosol]
   Genes: PYCR2

178. (No3)
   1.2742e-06 prot_P32322 [extracellular] + pmet_HMR_3835 [cytosol] => NAD+ [cytosol] + proline [cytosol]
   Genes: PYCR1

179. (No2)
   pmet_HMR_3833 [cytosol] + 3.7538e-06 prot_Q96C36 [extracellular] => NADP+ [cytosol] + proline [cytosol]
   Genes: PYCR2

180. (No3)
   pmet_HMR_3833 [cytosol] + 3.7538e-06 prot_P32322 [extracellular] => NADP+ [cytosol] + proline [cytosol]
   Genes: PYCR1

181. (No1)
   creatine [cytosol] + H+ [cytosol] + SAH [cytosol] + 7.3099e-05 prot_Q14353 [extracellular] => guanidinoacetate [cytosol] + SAM [cytosol]
   Genes: GAMT

182. (reversible) (No1)
   guanidinoacetate [cytosol] + SAM [cytosol] + 0.0034294 prot_Q14353 [extracellular] => creatine [cytosol] + H+ [cytosol] + SAH [cytosol]
   Genes: GAMT

183. (No1)
   4-aminobutyrate [cytosol] + ATP [cytosol] + histidine [cytosol] + 5.9577e-05 prot_A5YM72 [extracellular] => AMP [cytosol] + 2 H+ [cytosol] + homocarnosine [cytosol] + PPi [cytosol]
   Genes: CARNS1

184. (No1)
   H+ [cytosol] + H2O [cytosol] + homocarnosine [cytosol] + 4.4803e-06 prot_Q96KP4 [extracellular] => 4-aminobutyrate [cytosol] + histidine [cytosol]
   Genes: CNDP2

185. (No1)
   ADP [mitochondria] + creatine-phosphate [mitochondria] + H+ [mitochondria] + 5.7475e-07 prot_P12277 [extracellular] => ATP [mitochondria] + creatine [mitochondria]
   Genes: CKB

186. (reversible) (No1)
   ATP [mitochondria] + creatine [mitochondria] + 6.6613e-07 prot_P12277 [extracellular] => ADP [mitochondria] + creatine-phosphate [mitochondria] + H+ [mitochondria]
   Genes: CKB